One subsystem of model_acaldus_new (ruirnunes/MicrobialCommunity), a genome-scale metabolic model of an organism or community that the file does not name: 7 reactions and 9 genes.

1. 5-Fluorodeoxyuridine diphosphate + Thioredoxin disulfide + H2O <=> 5-Fluorouridine diphosphate + Thioredoxin, EC 1.17.4.1
   H2O + 5-Fluorodeoxyuridine diphosphate + Thioredoxin disulfide <=> 5-Fluorouridine diphosphate + Thioredoxin  (inside)
   Genes: AEK59177 or AEK59773 or AEK59176 or AEK58768

2. ATP + 5-Fluorouridine diphosphate <=> ADP + 5-Fluorouridine triphosphate, EC 2.7.4.6
   5-Fluorouridine diphosphate + ATP <=> ADP + 5-Fluorouridine triphosphate  (inside)
   Genes: AEK58014

3. ATP + 5-Fluorodeoxyuridine diphosphate <=> ADP + 5-Fluorodeoxyuridine triphosphate, EC 2.7.4.6
   5-Fluorodeoxyuridine diphosphate + ATP <=> ADP + 5-Fluorodeoxyuridine triphosphate  (inside)
   Genes: AEK58014

4. 5-Fluorodeoxyuridine triphosphate + H2O <=> 5-Fluorodeoxyuridine monophosphate + Diphosphate, EC 3.6.1.23
   H2O + 5-Fluorodeoxyuridine triphosphate <=> Diphosphate + 5-Fluorodeoxyuridine monophosphate  (inside)
   Genes: AEK59145

5. 5-FU + 5-Phospho-alpha-D-ribose 1-diphosphate <=> 5-Fluorouridine monophosphate + Diphosphate, EC 2.4.2.10
   5-Phospho-alpha-D-ribose 1-diphosphate + 5-FU <=> Diphosphate + 5-Fluorouridine monophosphate  (inside)
   Genes: AEK58048

6. 6-Thioinosine-5'-monophosphate + NAD+ + H2O <=> 6-Thioxanthine 5'-monophosphate + NADH + H+, EC 1.1.1.205
   H2O + 6-Thioinosine-5'-monophosphate + NAD+ <=> 6-Thioxanthine 5'-monophosphate + H+ + NADH  (inside)
   Genes: AEK58163

7. 6-Thioxanthine 5'-monophosphate + ATP + L-Glutamine + H2O <=> 6-Thioguanosine monophosphate + AMP + Diphosphate + L-Glutamate, EC 6.3.5.2
   H2O + 6-Thioxanthine 5'-monophosphate + ATP + L-Glutamine <=> Diphosphate + L-Glutamate + 6-Thioguanosine monophosphate + AMP  (inside)
   Genes: AEK58164

Genes: AEK59177, AEK59773, AEK59176, AEK58768, AEK58014, AEK58048, AEK58163, AEK58164, AEK59145

Subsystem: Drug metabolism - other enzymes